# Cardiolipin Biosynthesis CL(18:4(6Z,9Z,12Z,15Z)/20:5(5Z,8Z,11Z,14Z,17Z)/16:1(9Z)/16:0) (SMP0660846)

Organism: Rattus norvegicus
Category: Metabolite Pathway / Metabolic
Propagated by homology from S

## Summary
Cardiolipin (CL) is an important component of the inner mitochondrial membrane where it constitutes about 20% of the total lipid composition. It is essential for the optimal function of numerous enzymes that are involved in mitochondrial energy metabolism (Wikipedia). Cardiolipin biosynthesis occurs mainly in the mitochondria, but there also exists an alternative synthesis route for CDP-diacylglycerol that takes place in the endoplasmic reticulum. This second route may supplement this pathway. All membrane-localized enzymes are coloured dark green in the image. First, dihydroxyacetone phosphate (or glycerone phosphate) from glycolysis is used by the cytosolic enzyme glycerol-3-phosphate dehydrogenase [NAD(+)] to synthesize sn-glycerol 3-phosphate. Second, the mitochondrial outer membrane enzyme glycerol-3-phosphate acyltransferase esterifies an acyl-group to the sn-1 position of sn-glycerol 3-phosphate to form 1-acyl-sn-glycerol 3-phosphate (lysophosphatidic acid or LPA). Third, the enzyme 1-acyl-sn-glycerol-3-phosphate acyltransferase converts LPA into phosphatidic acid (PA or 1,2-diacyl-sn-glycerol 3-phosphate) by esterifying an acyl-group to the sn-2 position of the glycerol backbone. PA is then transferred to the inner mitochondrial membrane to continue cardiolipin synthesis. Fourth, magnesium-dependent phosphatidate cytidylyltransferase catalyzes the conversion of PA into CDP-diacylglycerol. Fifth, CDP-diacylglycerol--glycerol-3-phosphate 3-phosphatidyltransferase synthesizes phosphatidylglycerophosphate (PGP). Sixth, phosphatidylglycerophosphatase and protein-tyrosine phosphatase dephosphorylates PGP to form phosphatidylglycerol (PG). Last, cardiolipin synthase catalyzes the synthesis of cardiolipin by transferring a phosphatidyl group from a second CDP-diacylglycerol to PG. It requires a divalent metal cation cofactor.

## References
PMID 15057822, PMID 22673903, PMID 15489334, PMID 15632090